C_beijerinckii_13821 (DriesClose/Validation-PaRMMoSaHN): (4Z,7Z,10Z,13Z,16Z)-docosapentaenoate biosynthesis (6-desaturase)
Organism: an organism or community that the file does not name
41 reactions and 3 genes.

1. Succinyl-CoA:acetyl-CoA C-acyltransferase, EC 2.3.1.9, 2.3.1.16
   CoA + 3-Oxoadipyl-CoA => Acetyl-CoA + Succinyl-CoA  (cytosol)
   Genes: EGBHEG_13825 or EGBHEG_24725

2. acetyl-CoA:propanoyl-CoA 2-C-acetyltransferase, EC 2.3.1.9, 2.3.1.16
   Acetyl-CoA + Propionyl-CoA <=> CoA + 2-Methylacetoacetyl-CoA  (cytosol)
   Genes: EGBHEG_13825 or EGBHEG_24725

3. butanoyl-CoA:acetyl-CoA C-butanoyltransferase, EC 2.3.1.9, 2.3.1.16
   Acetyl-CoA + Butyryl-CoA <=> CoA + 3-Oxohexanoyl-CoA  (cytosol)
   Genes: EGBHEG_13825 or EGBHEG_24725

4. Octanoyl-CoA:acetyl-CoA C-acyltransferase, EC 2.3.1.9, 2.3.1.16
   Acetyl-CoA + Octanoyl-CoA <=> CoA + 3-Oxodecanoyl-CoA  (cytosol)
   Genes: EGBHEG_13825 or EGBHEG_24725

5. myristoyl-CoA:acetylCoA C-myristoyltransferase, EC 2.3.1.9, 2.3.1.16
   Acetyl-CoA + Myristoyl-CoA <=> CoA + 3-Oxopalmitoyl-CoA  (cytosol)
   Genes: EGBHEG_13825 or EGBHEG_24725

6. Decanoyl-CoA:acetyl-CoA C-acyltransferase, EC 2.3.1.9, 2.3.1.16
   Acetyl-CoA + Decanoyl-CoA <=> CoA + 3-Oxododecanoyl-CoA  (cytosol)
   Genes: EGBHEG_13825 or EGBHEG_24725

7. Hexanoyl-CoA:acetyl-CoA C-acyltransferase, EC 2.3.1.9, 2.3.1.16
   Acetyl-CoA + Hexanoyl-CoA <=> CoA + 3-Oxooctanoyl-CoA  (cytosol)
   Genes: EGBHEG_13825 or EGBHEG_24725

8. rxn03796, EC 2.3.1.9, 2.3.1.16
   CoA + Benzoyl acetyl-CoA <=> H+ + Acetyl-CoA + Benzoyl-CoA  (cytosol)
   Genes: EGBHEG_13825 or EGBHEG_24725

9. Acyl-CoA:acetyl-CoA C-acyltransferase, EC 2.3.1.9, 2.3.1.16
   Acetyl-CoA + Acyl-CoA <=> CoA + 3-Oxoacyl-CoA  (cytosol)
   Genes: EGBHEG_13825 or EGBHEG_24725

10. Lauroyl-CoA:acetyl-CoA C-acyltransferase, EC 2.3.1.9, 2.3.1.16
   Acetyl-CoA + Lauroyl-CoA <=> CoA + 3-Oxotetradecanoyl-CoA  (cytosol)
   Genes: EGBHEG_13825 or EGBHEG_24725

11. rxn07681, EC 2.3.1.9, 2.3.1.16
   Acetyl-CoA + OPC6-CoA <=> CoA + 3-Oxo-OPC8-CoA  (cytosol)
   Genes: EGBHEG_13825 or EGBHEG_24725

12. rxn07685, EC 2.3.1.9, 2.3.1.16
   Acetyl-CoA + OPC4-CoA <=> CoA + 3-Oxo-OPC6-CoA  (cytosol)
   Genes: EGBHEG_13825 or EGBHEG_24725

13. rxn07689, EC 2.3.1.9, 2.3.1.16
   Acetyl-CoA + (+)-7-Isojasmonic acid CoA <=> CoA + 3-Oxo-OPC4-CoA  (cytosol)
   Genes: EGBHEG_13825 or EGBHEG_24725

14. rxn07727, EC 2.3.1.9, 2.3.1.16
   Acetyl-CoA + (4Z,7Z,10Z,13Z,16Z,19Z)-Docosahexaenoyl-CoA <=> CoA + (6Z,9Z,12Z,15Z,18Z,21Z)-3-Oxotetracosahexa-6,9,12,15,18,21-enoyl-CoA  (cytosol)
   Genes: EGBHEG_13825 or EGBHEG_24725

15. rxn07743, EC 2.3.1.9, 2.3.1.16
   Acetyl-CoA + (4Z,7Z,10Z,13Z,16Z)-Docosapentaenoyl-CoA <=> CoA + (6Z,9Z,12Z,15Z,18Z)-3-Oxotetracosapenta-6,9,12,15,18-enoyl-CoA  (cytosol)
   Genes: EGBHEG_13825 or EGBHEG_24725

16. 7-methyl-3-oxo-6-octenoyl-CoA:acetyl-CoA C-acyltransferase, EC 2.3.1.9, 2.3.1.16
   CoA + 7-Methyl-3-oxo-6-octenoyl-CoA <=> Acetyl-CoA + 5-Methylhex-4-enoyl-CoA  (cytosol)
   Genes: EGBHEG_13825 or EGBHEG_24725

17. 3-methylcrotonyl-CoA:acetyl-CoA C-acyltransferase, EC 2.3.1.9, 2.3.1.16
   CoA + 5-Methyl-3-oxo-4-hexenoyl-CoA <=> H+ + Acetyl-CoA + Dimethylacryloyl-CoA  (cytosol)
   Genes: EGBHEG_13825 or EGBHEG_24725

18. 3-Hydroxyisopentyl-CoA hydro-lyase, EC 4.2.1.17
   3-Hydroxyisovaleryl-CoA <=> H2O + H+ + Dimethylacryloyl-CoA  (cytosol)
   Genes: EGBHEG_23555

19. 3-Hydroxypropionyl-CoA hydro-lyase, EC 4.2.1.116
   3-Hydroxypropanoyl-CoA <=> H2O + Acrylyl-CoA  (cytosol)
   Genes: EGBHEG_23555

20. (S)-3-Hydroxydodecanoyl-CoA hydro-lyase, EC 4.2.1.74
   (S)-3-Hydroxydodecanoyl-CoA <=> H2O + (2E)-Dodecenoyl-CoA  (cytosol)
   Genes: EGBHEG_23555

21. (2S,3S)-3-Hydroxy-2-methylbutanoyl-CoA hydro-liase, EC 4.2.1.17
   2-methyl-3-hydroxy-butyryl-CoA <=> H2O + Tiglyl-CoA  (cytosol)
   Genes: EGBHEG_23555

22. Enoyl-CoA-hydratase-1, EC 4.2.1.17
   H2O + H+ + Tiglyl-CoA <=> 3-Hydroxy-2-methyl-butyryl-CoA  (cytosol)
   Genes: EGBHEG_23555

23. (S)-3-Hydroxyisobutyryl-CoA hydro-lyase, EC 4.2.1.17
   H2O + Methacrylyl-CoA <=> (S)-3-Hydroxyisobutyryl-CoA  (cytosol)
   Genes: EGBHEG_23555

24. (S)-3-Hydroxyhexadecanoyl-CoA hydro-lyase, EC 4.2.1.74
   (S)-3-Hydroxyhexadecanoyl-CoA <=> H2O + (2E)-Hexadecenoyl-CoA  (cytosol)
   Genes: EGBHEG_23555

25. (S)-3-Hydroxytetradecanoyl-CoA hydro-lyase, EC 4.2.1.74
   (S)-3-Hydroxytetradecanoyl-CoA <=> H2O + (2E)-Tetradecenoyl-CoA  (cytosol)
   Genes: EGBHEG_23555

26. (S)-Hydroxydecanoyl-CoA hydro-lyase, EC 4.2.1.74
   (S)-Hydroxydecanoyl-CoA <=> H2O + (2E)-Decenoyl-CoA  (cytosol)
   Genes: EGBHEG_23555

27. (S)-Hydroxyoctanoyl-CoA hydro-lyase, EC 4.2.1.74
   (S)-Hydroxyoctanoyl-CoA <=> H2O + (2E)-Octenoyl-CoA  (cytosol)
   Genes: EGBHEG_23555

28. (S)-Hydroxyhexanoyl-CoA hydro-lyase, EC 4.2.1.74
   (S)-Hydroxyhexanoyl-CoA <=> H2O + (2E)-Hexenoyl-CoA  (cytosol)
   Genes: EGBHEG_23555

29. acetyl-CoA C-acyltransferase, putative / 3-ketoacyl-CoA thiolase, putative, EC 2.3.1.9, 2.3.1.16
   CoA + 3alpha,7alpha-Dihydroxy-5beta-24-oxocholestanoyl-CoA => Propionyl-CoA + Chenodeoxyglycocholoyl-CoA  (cytosol)
   Genes: EGBHEG_13825 or EGBHEG_24725

30. cis-2-Methyl-5-isopropylhexa-2,5-dienoyl-CoA hydro-lyase, EC 4.2.1.17
   H2O + cis-2-Methyl-5-isopropylhexa-2,5-dienoyl-CoA <=> 3-Hydroxy-2,6-dimethyl-5-methylene-heptanoyl-CoA  (cytosol)
   Genes: EGBHEG_23555

31. trans-2-Methyl-5-isopropylhexa-2,5-dienoyl-CoA hydro-lyase, EC 4.2.1.17
   H2O + trans-2-Methyl-5-isopropylhexa-2,5-dienoyl-CoA <=> 3-Hydroxy-2,6-dimethyl-5-methylene-heptanoyl-CoA  (cytosol)
   Genes: EGBHEG_23555

32. (3S)-3-hydroxyacyl-CoA hydro-lyase, EC 4.2.1.17
   H2O + 5-Carboxy-2-pentenoyl-CoA <=> H+ + (3S)-3-Hydroxyadipyl-CoA  (cytosol)
   Genes: EGBHEG_23555

33. (3S)-3-Hydroxyacyl-CoA hydro-lyase, EC 4.2.1.74
   (S)-3-Hydroxyacyl-CoA <=> H2O + trans-2-Enoyl-CoA  (cytosol)
   Genes: EGBHEG_23555

34. (3R)-3-Hydroxyacyl-CoA hydro-lyase, EC 4.2.1.17
   (R)-3-Hydroxyacyl-CoA <=> H2O + cis-2,3-Dehydroacyl-CoA  (cytosol)
   Genes: EGBHEG_23555

35. rxn07679, EC 4.2.1.74
   3-Hydroxy-OPC8-CoA <=> H2O + trans-2-Enoyl-OPC8-CoA  (cytosol)
   Genes: EGBHEG_23555

36. rxn07683, EC 4.2.1.74
   3-Hydroxy-OPC6-CoA <=> H2O + trans-2-Enoyl-OPC6-CoA  (cytosol)
   Genes: EGBHEG_23555

37. rxn07687, EC 4.2.1.74
   3-Hydroxy-OPC4-CoA <=> H2O + trans-2-Enoyl-OPC4-CoA  (cytosol)
   Genes: EGBHEG_23555

38. 3-hydroxy-5-methylhex-4-enoyl-CoA hydro-lyase, EC 4.2.1.17
   H2O + (2E)-5-Methylhexa-2,4-dienoyl-CoA <=> 3-Hydroxy-5-methylhex-4-enoyl-CoA  (cytosol)
   Genes: EGBHEG_23555

39. 3-hydroxyacyl-CoA dehydratase (3-hydroxyoctadecanoyl-CoA), EC 4.2.1.17
   (S)-3-Hydroxyoctadecanoyl-CoA <=> H2O + (2E)-Octadecenoyl-CoA  (cytosol)
   Genes: EGBHEG_23555

40. 3-ketoacyl-CoA thiolase, EC 2.3.1.9, 2.3.1.16
   CoA + 3-Oxostearoyl-CoA => H+ + Acetyl-CoA + Palmitoyl-CoA  (cytosol)
   Genes: EGBHEG_13825 or EGBHEG_24725

41. Enoyl-CoA hydratase, EC 4.2.1.17
   H2O + H+ + Methacrylyl-CoA <=> 3-Hydroxyisobutyryl-CoA  (cytosol)
   Genes: EGBHEG_23555

Genes: EGBHEG_13825, EGBHEG_24725, EGBHEG_23555